Biosynthesis of unsaturated fatty acids in Limosilactobacillus fermentum L930BB
Subsystem of Lactobacillus fermentum L930BB (Tjmoutinho/Lactobacillus), a genome-scale metabolic model of Limosilactobacillus fermentum L930BB. It holds 10 reactions and 1 gene.
The model file names no subsystems; reactions are grouped by the subsystem or pathway that their identifiers have in BiGG, VMH, KEGG or MetaCyc, so a group may be only a fragment of its pathway.

1. rxn11713 (rxn11713_c), EC 3.1.2.2
   H2O + alpha-Linolenoyl-CoA <-> CoA + 2 H+ + Linolenate  (cytosol)
   Genes: 1407052_._3_._peg_._1673

2. rxn11714 (rxn11714_c), EC 3.1.2.2
   H2O + (5Z,8Z,11Z,14Z,17Z)-Icosapentaenoyl-CoA <-> CoA + 2 H+ + Eicosapentaenoic acid  (cytosol)
   Genes: 1407052_._3_._peg_._1673

3. Linoleoyl-CoA hydrolase (rxn11712_c), EC 3.1.2.-, 3.1.2.2
   H2O + Linoleoyl-CoA <-> CoA + 2 H+ + Linoleate  (cytosol)
   Genes: 1407052_._3_._peg_._1673

4. Oleoyl-CoA hydrolase (rxn11711_c), EC 3.1.2.-, 3.1.2.2
   H2O + Oleoyl-CoA <-> CoA + 2 H+ + Oleate  (cytosol)
   Genes: 1407052_._3_._peg_._1673

5. rxn11718 (rxn11718_c), EC 3.1.2.2
   H2O + Arachidonyl-CoA <-> CoA + 2 H+ + Arachidonate  (cytosol)
   Genes: 1407052_._3_._peg_._1673

6. Icosanoyl-CoA hydrolase (rxn11710_c), EC 3.1.2.2
   H2O + Icosanoyl-CoA <-> CoA + 2 H+ + Arachidic acid  (cytosol)
   Genes: 1407052_._3_._peg_._1673

7. rxn11715 (rxn11715_c), EC 3.1.2.2
   H2O + (4Z,7Z,10Z,13Z,16Z,19Z)-Docosahexaenoyl-CoA <-> CoA + 2 H+ + Docosahexaenoic acid  (cytosol)
   Genes: 1407052_._3_._peg_._1673

8. Stearoyl-CoA hydrolase (rxn08444_c), EC 3.1.2.2
   H2O + strcoa <-> CoA + H+ + ocdca  (cytosol)
   Genes: 1407052_._3_._peg_._1673

9. rxn11717 (rxn11717_c), EC 3.1.2.2
   H2O + 8,11,14-Icosatrienoyl-CoA <-> CoA + 2 H+ + 8,11,14-Icosatrienoate  (cytosol)
   Genes: 1407052_._3_._peg_._1673

10. rxn11716 (rxn11716_c), EC 3.1.2.2
   H2O + gamma-Linolenoyl-CoA <-> CoA + 2 H+ + Gamolenic acid  (cytosol)
   Genes: 1407052_._3_._peg_._1673